A KEGG organism pathway
Organism: Mesorhizobium ciceri CC1192 (Prokaryotes > Bacteria > Alphaproteobacteria > Mesorhizobium)
Genes are placed on KEGG's reference pathway by orthology. The organism may not use every step.

Reactions:
  L-Methionine => S-Adenosyl-L-methionine. Orthophosphate + Diphosphate + S-Adenosyl-L-methionine <=> ATP + L-Methionine + H2O (R00177, EC 2.5.1.6). Catalysed by S-adenosylmethionine synthetase: A4R28_28265, A4R28_21055.
  3-Dehydroshikimate => 3,5-Dehydroshikimate. 3-Dehydroshikimate + NADP+ <=> 3,5-Dehydroshikimate + NADPH + H+ (R12885, EC 1.1.1.25). Catalysed by shikimate dehydrogenase: A4R28_24075.

This pathway is Biosynthesis of various plant secondary metabolites - Mesorhizobium ciceri CC1192.
KEGG pathway mcic00999
Class: Metabolism > Biosynthesis of other secondary metabolites
